Haemophilus_influenzae_Rd_KW20_SEED_model (yw595/SEED): Serine Biosynthesis
Organism: Haemophilus influenzae Rd KW20
3 reactions and 3 genes.

1. 3-Phospho-D-glycerate:NAD+ 2-oxidoreductase (rxn01101), EC 1.1.1.95
   NAD + 3-Phosphoglycerate <=> NADH + H+ + 3-Phosphonooxypyruvate  (cytosol)
   Genes: peg.439

2. 3-Phosphoserine:2-oxoglutarate aminotransferase (rxn02914), EC 2.6.1.52
   2-Oxoglutarate + phosphoserine <=> L-Glutamate + 3-Phosphonooxypyruvate  (cytosol)
   Genes: peg.1120

3. L-O-Phosphoserine phosphohydrolase (rxn00420), EC 3.1.3.3
   H2O + phosphoserine => Phosphate + L-Serine + H+  (cytosol)
   Genes: peg.995